KBase model GCF_000016065.1: Reactions with no subsystem (part 2 of 2)
Organism: Shewanella loihica PV-4
209 reactions and 192 genes.

reaction | equation | compartment | EC | gene rule | PMID
4-methyl-trans-hex-2-enoyl-ACP:NAD+ oxidoreductase (A-specific) | NADH + H+ + 4-methyl-trans-hex-2-enoyl-ACP → NAD + 4-methyl-hexanoyl-ACP | cytosol | 1.3.1.0 | - | -
4-methyl-hexanoyl-ACP:malonyl-[acyl-carrier-protein] C-acyltransferase (decarboxylating) | Malonyl-acyl-carrierprotein- + 4-methyl-hexanoyl-ACP → CO2 + ACP + 6-methyl-3-oxo-octanoyl-ACP | cytosol | 2.3.1.0 | SHEW_RS08325 and SHEW_RS06850 and SHEW_RS12260 and SHEW_RS08305 and SHEW_RS06845 | -
6-methyl-3-oxo-octanoyl-ACP:NADP+ oxidoreductase | NADPH + H+ + 6-methyl-3-oxo-octanoyl-ACP ⇌ NADP + 6-methyl-3-hydroxy-octanoyl-ACP | cytosol | 1.1.1.0 | SHEW_RS08315 and SHEW_RS06790 and SHEW_RS14780 and SHEW_RS07220 | -
6-methyl-3-hydroxy-octanoyl-ACP hydro-lyase | 6-methyl-3-hydroxy-octanoyl-ACP → H2O + 6-methyl-trans-oct-2-enoyl-ACP | cytosol | 4.2.1.0 | - | -
6-methyl-trans-oct-2-enoyl-ACP:NADP+ oxidoreductase (A-specific) | NADPH + H+ + 6-methyl-trans-oct-2-enoyl-ACP → NADP + 6-methyl-octanoyl-ACP | cytosol | 1.3.1.0 | - | -
6-methyl-octanoyl-ACP:malonyl-[acyl-carrier-protein] C-acyltransferase (decarboxylating) | Malonyl-acyl-carrierprotein- + 6-methyl-octanoyl-ACP → CO2 + ACP + 8-methyl-3-oxo-decanoyl-ACP | cytosol | 2.3.1.0 | SHEW_RS08325 and SHEW_RS06850 and SHEW_RS12260 and SHEW_RS08305 and SHEW_RS06845 | -
8-methyl-3-oxo-decanoyl-ACP:NADP+ oxidoreductase | NADPH + H+ + 8-methyl-3-oxo-decanoyl-ACP ⇌ NADP + 8-methyl-3-hydroxy-decanoyl-ACP | cytosol | 1.1.1.0 | SHEW_RS08315 and SHEW_RS06790 and SHEW_RS14780 and SHEW_RS07220 | -
8-methyl-3-hydroxy-decanoyl-ACP hydro-lyase | 8-methyl-3-hydroxy-decanoyl-ACP → H2O + 8-methyl-trans-dec-2-enoyl-ACP | cytosol | 4.2.1.0 | - | -
8-methyl-trans-dec-2-enoyl-ACP:NAD+ oxidoreductase (A-specific) | NADH + H+ + 8-methyl-trans-dec-2-enoyl-ACP → NAD + 8-methyl-decanoyl-ACP | cytosol | 1.3.1.0 | - | -
8-methyl-decanoyl-ACP:malonyl-[acyl-carrier-protein] C-acyltransferase (decarboxylating) | Malonyl-acyl-carrierprotein- + 8-methyl-decanoyl-ACP → CO2 + ACP + 10-methyl-3-oxo-dodecanoyl-ACP | cytosol | 2.3.1.0 | SHEW_RS08325 and SHEW_RS06850 and SHEW_RS12260 and SHEW_RS08305 and SHEW_RS06845 | -
10-methyl-3-oxo-dodecanoyl-ACP:NADP+ oxidoreductase | NADPH + H+ + 10-methyl-3-oxo-dodecanoyl-ACP ⇌ NADP + 10-methyl-3-hydroxy-dodecanoyl-ACP | cytosol | 1.1.1.0 | SHEW_RS08315 and SHEW_RS06790 and SHEW_RS14780 and SHEW_RS07220 | -
10-methyl-3-hydroxy-dodecanoyl-ACP hydro-lyase | 10-methyl-3-hydroxy-dodecanoyl-ACP → H2O + 10-methyl-trans-dodec-2-enoyl-ACP | cytosol | 4.2.1.0 | - | -
10-methyl-trans-dodec-2-enoyl-ACP:NAD+ oxidoreductase (A-specific) | NADH + H+ + 10-methyl-trans-dodec-2-enoyl-ACP → NAD + 10-methyl-dodecanoyl-ACP | cytosol | 1.3.1.0 | - | -
10-methyl-dodecanoyl-ACP:malonyl-[acyl-carrier-protein] C-acyltransferase (decarboxylating) | Malonyl-acyl-carrierprotein- + 10-methyl-dodecanoyl-ACP → CO2 + ACP + 12-methyl-3-oxo-tetra-decanoyl-ACP | cytosol | 2.3.1.0 | SHEW_RS08325 and SHEW_RS06850 and SHEW_RS12260 and SHEW_RS08305 and SHEW_RS06845 | -
12-methyl-3-oxo-tetra-decanoyl-ACP:NADP+ oxidoreductase | NADPH + H+ + 12-methyl-3-oxo-tetra-decanoyl-ACP ⇌ NADP + 12-methyl-3-hydroxy-tetra-decanoyl-ACP | cytosol | 1.1.1.0 | SHEW_RS08315 and SHEW_RS06790 and SHEW_RS14780 and SHEW_RS07220 | -
12-methyl-3-hydroxy-tetra-decanoyl-ACP hydro-lyase | 12-methyl-3-hydroxy-tetra-decanoyl-ACP → H2O + 12-methyl-trans-tetra-dec-2-enoyl-ACP | cytosol | 4.2.1.0 | - | -
12-methyl-trans-tetra-dec-2-enoyl-ACP:NADP+ oxidoreductase (A-specific) | NADPH + H+ + 12-methyl-trans-tetra-dec-2-enoyl-ACP → NADP + 12-methyl-tetra-decanoyl-ACP | cytosol | 1.3.1.0 | - | -
12-methyl-tetra-decanoyl-ACP:malonyl-[acyl-carrier-protein] C-acyltransferase (decarboxylating) | Malonyl-acyl-carrierprotein- + 12-methyl-tetra-decanoyl-ACP → CO2 + ACP + 14-methyl-3-oxo-hexa-decanoyl-ACP | cytosol | 2.3.1.0 | SHEW_RS08325 and SHEW_RS06850 and SHEW_RS12260 and SHEW_RS08305 and SHEW_RS06845 | -
14-methyl-3-oxo-hexa-decanoyl-ACP:NADP+ oxidoreductase | NADPH + H+ + 14-methyl-3-oxo-hexa-decanoyl-ACP ⇌ NADP + 14-methyl-3-hydroxy-hexa-decanoyl-ACP | cytosol | 1.1.1.0 | SHEW_RS08315 and SHEW_RS06790 and SHEW_RS14780 and SHEW_RS07220 | -
14-methyl-3-hydroxy-hexa-decanoyl-ACP hydro-lyase | 14-methyl-3-hydroxy-hexa-decanoyl-ACP → H2O + 14-methyl-trans-hexa-dec-2-enoyl-ACP | cytosol | 4.2.1.0 | - | -
14-methyl-trans-hexa-dec-2-enoyl-ACP:NAD+ oxidoreductase (A-specific) | NADH + H+ + 14-methyl-trans-hexa-dec-2-enoyl-ACP → NAD + 14-methyl-hexa-decanoyl-ACP | cytosol | 1.3.1.0 | - | -
anteisoheptadecanoyl-lipoteichoic acid synthesis (n=24), linked, N-acetylglucosamine substituted | 24 UDP-N-acetylglucosamine + Anteisoheptadecanoyllipoteichoic acid (n=24), linked, unsubstituted ⇌ 24 UDP + Anteisoheptadecanoyllipoteichoic acid (n=24), linked, N-acetyl-D-glucosamine | cytosol | 2.7.8.- | SHEW_RS07260 and SHEW_RS07265 | -
citrate hydroxymutase | Citrate ⇌ Isocitrate | cytosol | 4.2.1.3 | SHEW_RS17705 | -
DNA replication | → DNA replication | cytosol | - | SHEW_RS11645 and SHEW_RS06500 and SHEW_RS12315 and SHEW_RS00030 and SHEW_RS11640 and SHEW_RS02740 and SHEW_RS01965 and SHEW_RS17510 and SHEW_RS10900 and SHEW_RS20035 and SHEW_RS12325 and SHEW_RS02810 and SHEW_RS11525 and SHEW_RS13560 and SHEW_RS11580 and SHEW_RS10090 and SHEW_RS15160 and SHEW_RS20040 and SHEW_RS05155 and SHEW_RS02820 and SHEW_RS08205 | -
rxn12008 | Isopentenyldiphosphate + all-trans-Heptaprenyl diphosphate → PPi + H+ + Farnesylfarnesylgeraniol | cytosol | 2.5.1.- | SHEW_RS04465 | -
aminopeptidase | H2O + gly-asp-L ⇌ Glycine + L-Aspartate | cytosol | 3.4.13.18 | SHEW_RS13640 or SHEW_RS04830 or (SHEW_RS04305 and SHEW_RS09310) or SHEW_RS14720 or SHEW_RS11260 or (SHEW_RS08685 and SHEW_RS16175) or SHEW_RS11260 | -
Gly-Phe aminopeptidase | H2O + Gly-Phe ⇌ Glycine + L-Phenylalanine | cytosol | 3.4.11.2 | SHEW_RS13640 or SHEW_RS04830 or (SHEW_RS04305 and SHEW_RS09310) or SHEW_RS14720 or SHEW_RS11260 or (SHEW_RS08685 and SHEW_RS16175) or SHEW_RS11260 | -
aminopeptidase | H2O + L-alanylglycine ⇌ Glycine + L-Alanine | cytosol | 3.4.13.18 | SHEW_RS13640 or SHEW_RS04830 or (SHEW_RS04305 and SHEW_RS09310) or SHEW_RS14720 or SHEW_RS11260 or (SHEW_RS08685 and SHEW_RS16175) or SHEW_RS11260 | -
Gly-Try aminopeptidase | H2O + Gly-Tyr ⇌ Glycine + L-Tyrosine | cytosol | 3.4.11.2 | SHEW_RS13640 or SHEW_RS04830 or (SHEW_RS04305 and SHEW_RS09310) or SHEW_RS14720 or SHEW_RS11260 or (SHEW_RS08685 and SHEW_RS16175) or SHEW_RS11260 | -
aminopeptidase | H2O + Gly-Gln ⇌ Glycine + L-Glutamine | cytosol | 3.4.13.18 | SHEW_RS13640 or SHEW_RS04830 or (SHEW_RS04305 and SHEW_RS09310) or SHEW_RS14720 or SHEW_RS11260 or (SHEW_RS08685 and SHEW_RS16175) or SHEW_RS11260 | -
Gly-Cys aminopeptidase | H2O + Gly-Cys ⇌ Glycine + L-Cysteine | cytosol | 3.4.11.2 | SHEW_RS13640 or SHEW_RS04830 or (SHEW_RS04305 and SHEW_RS09310) or SHEW_RS14720 or SHEW_RS11260 or (SHEW_RS08685 and SHEW_RS16175) or SHEW_RS11260 | -
methionyl aminopeptidase | H2O + gly-glu-L ⇌ L-Glutamate + Glycine | cytosol | - | SHEW_RS13640 or SHEW_RS04830 or (SHEW_RS04305 and SHEW_RS09310) or SHEW_RS14720 or SHEW_RS11260 or (SHEW_RS08685 and SHEW_RS16175) or SHEW_RS11260 | -
10-Formyltetrahydrofolate:L-glutamate ligase (ADP-forming) | ATP + L-Glutamate + 10-Formyltetrahydrofolate → ADP + Phosphate + H+ + 10-Formyl-THF-L-glutamate | cytosol | 6.3.2.12, 6.3.2.17 | SHEW_RS11930 | -
methionyl aminopeptidase | H2O + ala-L-glu-L ⇌ L-Glutamate + L-Alanine | cytosol | - | SHEW_RS13640 or SHEW_RS04830 or (SHEW_RS04305 and SHEW_RS09310) or SHEW_RS14720 or SHEW_RS11260 or (SHEW_RS08685 and SHEW_RS16175) or SHEW_RS11260 | -
4-Hydroxy-L-glutamate:2-oxoglutarate aminotransferase | 2-Oxoglutarate + 4-Hydroxy-L-glutamate ⇌ L-Glutamate + 4-Hydroxy-2-oxoglutarate | cytosol | 2.6.1.23 | SHEW_RS10100 and SHEW_RS10335 | -
gamma-glutamyltranspeptidase family protein | L-Glutamate + H+ + L-3-Cyanoalanine → H2O + CO2 + gamma-Glutamyl-3-aminopropiononitrile | cytosol | 2.3.2.2 | SHEW_RS11195 | -
methionyl aminopeptidase | H2O + ala-L-Thr-L ⇌ L-Alanine + L-Threonine | cytosol | - | SHEW_RS13640 or SHEW_RS04830 or (SHEW_RS04305 and SHEW_RS09310) or SHEW_RS14720 or SHEW_RS11260 or (SHEW_RS08685 and SHEW_RS16175) or SHEW_RS11260 | -
aminopeptidase | H2O + Ala-Gln ⇌ L-Alanine + L-Glutamine | cytosol | 3.4.13.18 | SHEW_RS13640 or SHEW_RS04830 or (SHEW_RS04305 and SHEW_RS09310) or SHEW_RS14720 or SHEW_RS11260 or (SHEW_RS08685 and SHEW_RS16175) or SHEW_RS11260 | -
aminopeptidase | H2O + ala-L-asp-L ⇌ L-Alanine + L-Aspartate | cytosol | 3.4.13.18 | SHEW_RS13640 or SHEW_RS04830 or (SHEW_RS04305 and SHEW_RS09310) or SHEW_RS14720 or SHEW_RS11260 or (SHEW_RS08685 and SHEW_RS16175) or SHEW_RS11260 | -
aminopeptidase | H2O + Ala-His ⇌ L-Alanine + L-Histidine | cytosol | 3.4.13.18 | SHEW_RS13640 or SHEW_RS04830 or (SHEW_RS04305 and SHEW_RS09310) or SHEW_RS14720 or SHEW_RS11260 or (SHEW_RS08685 and SHEW_RS16175) or SHEW_RS11260 | -
methionyl aminopeptidase | H2O + H+ + met-L-ala-L ⇌ L-Alanine + L-Methionine | cytosol | - | SHEW_RS13640 or SHEW_RS04830 or (SHEW_RS04305 and SHEW_RS09310) or SHEW_RS14720 or SHEW_RS11260 or (SHEW_RS08685 and SHEW_RS16175) or SHEW_RS11260 | -
aminopeptidase | H2O + Gly-Met ⇌ Glycine + L-Methionine | cytosol | 3.4.13.18 | SHEW_RS13640 or SHEW_RS04830 or (SHEW_RS04305 and SHEW_RS09310) or SHEW_RS14720 or SHEW_RS11260 or (SHEW_RS08685 and SHEW_RS16175) or SHEW_RS11260 | -
Gly-Leu aminopeptidase | H2O + Gly-Leu ⇌ Glycine + L-Leucine | cytosol | 3.4.11.2 | SHEW_RS13640 or SHEW_RS04830 or (SHEW_RS04305 and SHEW_RS09310) or SHEW_RS14720 or SHEW_RS11260 or (SHEW_RS08685 and SHEW_RS16175) or SHEW_RS11260 | -
methionyl aminopeptidase | H2O + gly-asn-L ⇌ Glycine + L-Asparagine | cytosol | - | SHEW_RS13640 or SHEW_RS04830 or (SHEW_RS04305 and SHEW_RS09310) or SHEW_RS14720 or SHEW_RS11260 or (SHEW_RS08685 and SHEW_RS16175) or SHEW_RS11260 | -
L-phenylalanine,tetrahydrobiopterin:oxygen oxidoreductase(4-hydroxylating) | O2 + L-Phenylalanine + Tetrahydrobiopterin → L-Tyrosine + 4a-Hydroxytetrahydrobiopterin | cytosol | 1.14.16.1 | SHEW_RS07355 | -
4a-hydroxytetrahydrobiopterin hydro-lyase | 4a-Hydroxytetrahydrobiopterin ⇌ H2O + Dihydrobiopterin | cytosol | 4.2.1.96 | SHEW_RS07360 | -
Methyltransferase | S-Adenosyl-homocysteine + H+ + 5-Methyltetrahydropteroyltri-L-glutamate ⇌ S-Adenosyl-L-methionine + Tetrahydropteroyltri-L-glutamate | cytosol | 2.1.1.- | SHEW_RS15460 | -
4-methyl-pentanoyl-ACP:malonyl-[acyl-carrier-protein] C-acyltransferase (decarboxylating) | Malonyl-acyl-carrierprotein- + 4-methyl-pentanoyl-ACP → CO2 + ACP + 6-methyl-3-oxo-heptanoyl-ACP | cytosol | 2.3.1.0 | SHEW_RS08325 and SHEW_RS06850 and SHEW_RS12260 and SHEW_RS08305 and SHEW_RS06845 | -
6-methyl-3-oxo-heptanoyl-ACP:NADP+ oxidoreductase | NADPH + H+ + 6-methyl-3-oxo-heptanoyl-ACP ⇌ NADP + 6-methyl-3-hydroxy-heptanoyl-ACP | cytosol | 1.1.1.0 | SHEW_RS08315 and SHEW_RS06790 and SHEW_RS14780 and SHEW_RS07220 | -
NAD kinase (dTTP) | NAD + TTP ⇌ NADP + H+ + dTDP | cytosol | 2.7.1.23 | SHEW_RS14320 | -
palmitoyl-lipoteichoic acid synthesis (n=24), linked, N-acetylglucosamine substituted | 24 UDP-N-acetylglucosamine + Palmitoyllipoteichoic acid (n=24), linked, unsubstituted ⇌ 24 UDP + Palmitoyllipoteichoic acid (n=24), linked, N-acetyl-D-glucosamine | cytosol | 2.7.8.- | SHEW_RS07260 and SHEW_RS07265 | -
methionyl aminopeptidase | H2O + gly-pro-L → Glycine + L-Proline | cytosol | - | SHEW_RS13640 or SHEW_RS04830 or (SHEW_RS04305 and SHEW_RS09310) or SHEW_RS14720 or SHEW_RS11260 or (SHEW_RS08685 and SHEW_RS16175) or SHEW_RS11260 | -
(S)-2-methylbutanoyl-CoA:oxygen 2,3-oxidoreductase | O2 + 2 2-Methylbutyryl-CoA → 2 H2O + 2 Tiglyl-CoA | cytosol | 1.3.99.2 | SHEW_RS10940 and SHEW_RS10620 and SHEW_RS15545 | -
FACOAL150(anteiso) | ATP + CoA + fa4 → PPi + AMP + fa4coa | cytosol | 6.2.1.3 | SHEW_RS15955 and SHEW_RS13420 and SHEW_RS18150 and SHEW_RS11345 and SHEW_RS13510 and SHEW_RS06795 and SHEW_RS14795 and SHEW_RS19565 | -
6-methyl-heptanoyl-ACP:malonyl-[acyl-carrier-protein] C-acyltransferase (decarboxylating) | Malonyl-acyl-carrierprotein- + 6-methyl-heptanoyl-ACP → CO2 + ACP + 8-methyl-3-oxo-nonanoyl-ACP | cytosol | 2.3.1.0 | SHEW_RS08325 and SHEW_RS06850 and SHEW_RS12260 and SHEW_RS08305 and SHEW_RS06845 | -
8-methyl-3-oxo-nonanoyl-ACP:NADP+ oxidoreductase | NADPH + H+ + 8-methyl-3-oxo-nonanoyl-ACP ⇌ NADP + 8-methyl-3-hydroxy-nonanoyl-ACP | cytosol | 1.1.1.0 | SHEW_RS08315 and SHEW_RS06790 and SHEW_RS14780 and SHEW_RS07220 | -
anteisopentadecanoyl-lipoteichoic acid synthesis (n=24), linked, N-acetylglucosamine substituted | 24 UDP-N-acetylglucosamine + Anteisopentadecanoyllipoteichoic acid (n=24), linked, unsubstituted ⇌ 24 UDP + Anteisopentadecanoyllipoteichoic acid (n=24), linked, N-acetyl-D-glucosamine | cytosol | 2.7.8.- | SHEW_RS07260 and SHEW_RS07265 | -
NCAIR synthetase and NCAIR mutase | ATP + H2CO3 + AIR → ADP + Phosphate + H+ + 5'-Phosphoribosyl-4-carboxy-5-aminoimidazole | cytosol | - | SHEW_RS06435 and SHEW_RS06430 and SHEW_RS06340 | -
4-amino-5-hydroxymethyl-2-methylpyrimidine synthetase | H2O + AIR ⇌ 0.5 O2 + Phosphate + H+ + Glycolaldehyde + Toxopyrimidine | cytosol | - | SHEW_RS10880 | -
Acetyl-CoA:carbon-dioxide ligase (ADP-forming) | Acetyl-CoA + Carboxybiotin-carboxyl-carrier protein → Malonyl-CoA + Holo-[carboxylase] | cytosol | 6.4.1.2 | SHEW_RS16650 | -
guanylate kinase (GMP:dATP) | H+ + dATP + GMP ⇌ GDP + dADP | cytosol | - | SHEW_RS18125 | -
RNA transcription | → RNA transcription | cytosol | - | SHEW_RS12485 and SHEW_RS05490 and SHEW_RS00800 and SHEW_RS05435 and SHEW_RS14595 and SHEW_RS00795 and SHEW_RS05150 and SHEW_RS00945 and SHEW_RS05205 | -
Ferrocytochrome-c:oxygen oxidoreductase | O2 + 4 H+ + 4 Cytochrome c2+ ⇌ 2 H2O + 4 Cytochrome c3+ | cytosol | 1.7.2.1, 1.9.3.1 | SHEW_RS00625 or SHEW_RS10280 or SHEW_RS00620 or SHEW_RS10275 or SHEW_RS10270 or SHEW_RS10265 or SHEW_RS00610 | -
aldehyde dehydrogenase (aminoacetaldehyde, NAD) | H2O + NAD + Aminoacetaldehyde → NADH + Glycine + 2 H+ | cytosol | - | SHEW_RS16050 and SHEW_RS18515 | -
aminopeptidase | H2O + Ala-Leu → L-Alanine + L-Leucine | cytosol | 3.4.13.18 | SHEW_RS13640 or SHEW_RS04830 or (SHEW_RS04305 and SHEW_RS09310) or SHEW_RS14720 or SHEW_RS11260 or (SHEW_RS08685 and SHEW_RS16175) or SHEW_RS11260 | -
FACOAL170(anteiso) | ATP + CoA + fa12 → PPi + AMP + fa12coa | cytosol | 6.2.1.3 | SHEW_RS15955 and SHEW_RS13420 and SHEW_RS18150 and SHEW_RS11345 and SHEW_RS13510 and SHEW_RS06795 and SHEW_RS14795 and SHEW_RS19565 | -
2-octaprenyl-6-methoxyphenol hydroxylase | O2 + 2-Octaprenyl-6-methoxyphenol → H2O + 2-Octaprenyl-6-methoxy-1,4-benzoquinone | cytosol | - | SHEW_RS15865 | -
Protein biosynthesis | → Protein biosynthesis | cytosol | - | SHEW_RS19370 and SHEW_RS18040 and SHEW_RS07455 and SHEW_RS00930 and SHEW_RS00785 and SHEW_RS13555 and SHEW_RS05645 and SHEW_RS00935 and SHEW_RS09835 and SHEW_RS00910 and SHEW_RS04190 and SHEW_RS00950 and SHEW_RS10505 and SHEW_RS00890 and SHEW_RS05480 and SHEW_RS08170 and SHEW_RS00870 and SHEW_RS13635 and SHEW_RS15150 and SHEW_RS00875 and SHEW_RS00855 and SHEW_RS05660 and SHEW_RS00860 and SHEW_RS10795 and SHEW_RS00810 and SHEW_RS00880 and SHEW_RS17040 and SHEW_RS16995 and SHEW_RS00835 and SHEW_RS14575 and SHEW_RS18045 and SHEW_RS00845 and SHEW_RS00825 and SHEW_RS10460 and SHEW_RS11480 and SHEW_RS00940 and SHEW_RS00840 and SHEW_RS00900 and SHEW_RS06250 and SHEW_RS00895 and SHEW_RS00830 and SHEW_RS10515 and SHEW_RS00780 and SHEW_RS04740 and SHEW_RS11485 and SHEW_RS00905 and SHEW_RS00915 and SHEW_RS05275 and SHEW_RS13000 and SHEW_RS00865 and SHEW_RS01960 and SHEW_RS05495 and SHEW_RS17045 and SHEW_RS01155 and SHEW_RS16980 and SHEW_RS00920 and SHEW_RS06635 and SHEW_RS00060 and SHEW_RS00790 and SHEW_RS00885 and SHEW_RS04470 and SHEW_RS00850 and SHEW_RS16985 and SHEW_RS04475 and SHEW_RS00805 and SHEW_RS00055 | -
12-methyl-tridecanoyl-ACP:malonyl-[acyl-carrier-protein] C-acyltransferase (decarboxylating) | Malonyl-acyl-carrierprotein- + 12-methyl-tridecanoyl-ACP → CO2 + ACP + 14-methyl-3-oxo-pentadecanoyl-ACP | cytosol | 2.3.1.0 | SHEW_RS08325 and SHEW_RS06850 and SHEW_RS12260 and SHEW_RS08305 and SHEW_RS06845 | -
14-methyl-3-oxo-pentadecanoyl-ACP:NADP+ oxidoreductase | NADPH + H+ + 14-methyl-3-oxo-pentadecanoyl-ACP ⇌ NADP + 14-methyl-3-hydroxy-pentadecanoyl-ACP | cytosol | 1.1.1.0 | SHEW_RS08315 and SHEW_RS06790 and SHEW_RS14780 and SHEW_RS07220 | -
Adenosine 3',5'-bisphosphate 3'-phosphohydrolase | H2O + Adenosine 3-5-bisphosphate → Phosphate + AMP | cytosol | 3.1.3.7 | SHEW_RS07315 and SHEW_RS00650 | -
acyl-CoA dehydrogenase (decanoyl-CoA) | NADH + H+ + (2E)-Decenoyl-CoA → NAD + Decanoyl-CoA | cytosol | - | SHEW_RS15545 and SHEW_RS10620 and SHEW_RS10940 | -
2-Acetolactate methylmutase | ALCTT ⇌ 2-Oxo-3-hydroxyisovalerate | cytosol | 5.4.99.3 | SHEW_RS01490 | -
3-Oxooctodecanoyl-ACP:malonyl-[acyl-carrier-protein] C-acyltransferase (decarboxylating) | hexadecanoyl-acp + Malonyl-acyl-carrierprotein- → CO2 + ACP + 3-Oxooctodecanoyl-ACP | cytosol | 2.3.1.0 | SHEW_RS08325 and SHEW_RS06850 and SHEW_RS12260 and SHEW_RS08305 and SHEW_RS06845 | -
3-Hydroxyoctodecanoyl-ACP:NADP+ oxidoreductase | NADPH + H+ + 3-Oxooctodecanoyl-ACP ⇌ NADP + 3-Hydroxyoctodecanoyl-ACP | cytosol | 1.1.1.0 | SHEW_RS08315 and SHEW_RS06790 and SHEW_RS14780 and SHEW_RS07220 | -
isopentadecanoyl-lipoteichoic acid synthesis (n=24), linked, N-acetylglucosamine substituted | 24 UDP-N-acetylglucosamine + Isopentadecanoyllipoteichoic acid (n=24), linked, unsubstituted ⇌ 24 UDP + Isopentadecanoyllipoteichoic acid (n=24), linked, N-acetyl-D-glucosamine | cytosol | 2.7.8.- | SHEW_RS07260 and SHEW_RS07265 | -
rxn04132 | H2O + 5-Hydroxyisourate → CO2 + H+ + (R)-Allantoin | cytosol | - | - | -
D-mannose-6-phosphate aldose-ketose-isomerase | D-mannose-6-phosphate ⇌ D-fructose-6-phosphate | cytosol | 5.3.1.8 | SHEW_RS13775 | -
D-glucose-6-phosphate aldose-ketose-isomerase | D-glucose-6-phosphate ⇌ D-fructose-6-phosphate | cytosol | 5.3.1.9 | SHEW_RS05605 | -
isoheptadecanoyl-lipoteichoic acid synthesis (n=24), linked, N-acetylglucosamine substituted | 24 UDP-N-acetylglucosamine + Isoheptadecanoyllipoteichoic acid (n=24), linked, unsubstituted ⇌ 24 UDP + Isoheptadecanoyllipoteichoic acid (n=24), linked, N-acetyl-D-glucosamine | cytosol | 2.7.8.- | SHEW_RS07260 and SHEW_RS07265 | -
FACOAL140(ISO) | ATP + CoA + fa1 → PPi + AMP + fa1coa | cytosol | 6.2.1.3 | SHEW_RS15955 and SHEW_RS13420 and SHEW_RS18150 and SHEW_RS11345 and SHEW_RS13510 and SHEW_RS06795 and SHEW_RS14795 and SHEW_RS19565 | -
Nitrous-oxide:(acceptor) oxidoreductase (NO-forming) | Quinol + 2 NO ⇌ H2O + Chinone + Nitrous oxide | cytosol | 1.7.99.7 | SHEW_RS03375 | -
Nitrogen:(NAD) oxidoreductase (N2O-forming) | NADH + H+ + Nitrous oxide → H2O + NAD + N2 | cytosol | 1.7.99.6 | SHEW_RS17585 | -
Glycerone phosphate phosphohydrolase (alkaline optimum) | H2O + Glycerone-phosphate → Phosphate + Glycerone | cytosol | 3.1.3.1, 3.1.3.2 | SHEW_RS05955 and SHEW_RS05960 and SHEW_RS09190 | -
glycerol-3-phosphate: acyl-coa acyltransferase (16:0) | H+ + Glycerol-3-phosphate + Palmitoyl-CoA → CoA + 1-hexadecanoyl-sn-glycerol 3-phosphate | cytosol | 2.3.1.15 | SHEW_RS18295 or (SHEW_RS08300 and SHEW_RS05170) | -
palmitoyl-1-acylglycerol-3-phosphate O-acyltransferase | Palmitoyl-CoA + 1-hexadecanoyl-sn-glycerol 3-phosphate → CoA + 1,2-dihexadecanoyl-sn-glycerol 3-phosphate | cytosol | 2.3.1.51 | SHEW_RS02310 and SHEW_RS01455 and SHEW_RS00665 | -
FACOAL170(ISO) | ATP + CoA + fa11 → PPi + AMP + fa11coa | cytosol | 6.2.1.3 | SHEW_RS15955 and SHEW_RS13420 and SHEW_RS18150 and SHEW_RS11345 and SHEW_RS13510 and SHEW_RS06795 and SHEW_RS14795 and SHEW_RS19565 | -
stearoyl-lipoteichoic acid synthesis (n=24), linked, N-acetylglucosamine substituted | 24 UDP-N-acetylglucosamine + Stearoyllipoteichoic acid (n=24), linked, unsubstituted ⇌ 24 UDP + Stearoyllipoteichoic acid (n=24), linked, N-acetyl-D-glucosamine | cytosol | 2.7.8.- | SHEW_RS07260 and SHEW_RS07265 | -
FACOAL150(ISO) | ATP + CoA + fa3 → PPi + AMP + fa3coa | cytosol | 6.2.1.3 | SHEW_RS15955 and SHEW_RS13420 and SHEW_RS18150 and SHEW_RS11345 and SHEW_RS13510 and SHEW_RS06795 and SHEW_RS14795 and SHEW_RS19565 | -
Dihydrolipoamide:NAD+ oxidoreductase | NAD + Dihydrolipoamide ⇌ NADH + H+ + Lipoamide | cytosol | 1.8.1.4 | SHEW_RS17730 or SHEW_RS17730 | -
isohexadecanoyl-lipoteichoic acid synthesis (n=24), linked, N-acetylglucosamine substituted | 24 UDP-N-acetylglucosamine + Isohexadecanoyllipoteichoic acid (n=24), linked, unsubstituted ⇌ 24 UDP + Isohexadecanoyllipoteichoic acid (n=24), linked, N-acetyl-D-glucosamine | cytosol | 2.7.8.- | SHEW_RS07260 and SHEW_RS07265 | -
1,4-alpha-glucan-branching enzyme | Phosphate + Glycogen ⇌ Glucose-1-phosphate + glycogen(n-1) | cytosol | - | SHEW_RS06020 | -
acyl-CoA dehydrogenase (dodecanoyl-CoA) | NADH + H+ + (2E)-Dodecenoyl-CoA → NAD + Lauroyl-CoA | cytosol | - | SHEW_RS10940 and SHEW_RS10620 and SHEW_RS15545 | -
rxn04133 | H2O + 5-Hydroxyisourate → CO2 + H+ + Allantoin | cytosol | - | - | -
8-methyl-nonanoyl-ACP:malonyl-[acyl-carrier-protein] C-acyltransferase (decarboxylating) | Malonyl-acyl-carrierprotein- + 8-methyl-nonanoyl-ACP → CO2 + ACP + 10-methyl-3-oxo-undecanoyl-ACP | cytosol | 2.3.1.0 | SHEW_RS08325 and SHEW_RS06850 and SHEW_RS12260 and SHEW_RS08305 and SHEW_RS06845 | -
10-methyl-3-oxo-undecanoyl-ACP:NADP+ oxidoreductase | NADPH + H+ + 10-methyl-3-oxo-undecanoyl-ACP ⇌ NADP + 10-methyl-3-hydroxy-undecanoyl-ACP | cytosol | 1.1.1.0 | SHEW_RS08315 and SHEW_RS06790 and SHEW_RS14780 and SHEW_RS07220 | -
hydrogen peroxide reductase (thioredoxin) | H2O2 + trdrd → 2 H2O + trdox | cytosol | 1.11.1.- | SHEW_RS01755 | -
myristoyl-lipoteichoic acid synthesis (n=24), linked, N-acetylglucosamine substituted | 24 UDP-N-acetylglucosamine + Myristoyllipoteichoic acid (n=24), linked, unsubstituted ⇌ 24 UDP + Myristoyllipoteichoic acid (n=24), linked, N-acetyl-D-glucosamine | cytosol | 2.7.8.- | SHEW_RS07260 and SHEW_RS07265 | -
protein-dithiol:NADP+ oxidoreductase | NADP + Protein dithiol ⇌ NADPH + H+ + Protein disulfide | cytosol | 1.8.1.8 | SHEW_RS16905 | -
Cystathionine L-homocysteine-lyase (deaminating) | H2O + Cystathionine → NH3 + Pyruvate + Homocysteine | cytosol | 4.4.1.8 | SHEW_RS09240 | -
2-Acetolactate pyruvate-lyase (carboxylating) | TPP + ALCTT ⇌ Pyruvate + 2-Hydroxyethyl-ThPP | cytosol | 2.2.1.6 | SHEW_RS01500 and SHEW_RS01495 and SHEW_RS09170 and SHEW_RS09175 | -
(S)-2-Aceto-2-hydroxybutanoate pyruvate-lyase (carboxylating) | 2-Oxobutyrate + 2-Hydroxyethyl-ThPP ⇌ TPP + 2-Aceto-2-hydroxybutanoate | cytosol | 2.2.1.6 | SHEW_RS01500 and SHEW_RS01495 and SHEW_RS09170 and SHEW_RS09175 | -
isotetradecanoyl-lipoteichoic acid synthesis (n=24), linked, N-acetylglucosamine substituted | 24 UDP-N-acetylglucosamine + Isotetradecanoyllipoteichoic acid (n=24), linked, unsubstituted ⇌ 24 UDP + Isotetradecanoyllipoteichoic acid (n=24), linked, N-acetyl-D-glucosamine | cytosol | 2.7.8.- | SHEW_RS07260 and SHEW_RS07265 | -
10-methyl-undecanoyl-ACP:malonyl-[acyl-carrier-protein] C-acyltransferase (decarboxylating) | Malonyl-acyl-carrierprotein- + 10-methyl-undecanoyl-ACP → CO2 + ACP + 12-methyl-3-oxo-tridecanoyl-ACP | cytosol | 2.3.1.0 | SHEW_RS08325 and SHEW_RS06850 and SHEW_RS12260 and SHEW_RS08305 and SHEW_RS06845 | -
12-methyl-3-oxo-tridecanoyl-ACP:NADP+ oxidoreductase | NADPH + H+ + 12-methyl-3-oxo-tridecanoyl-ACP ⇌ NADP + 12-methyl-3-hydroxy-tridecanoyl-ACP | cytosol | 1.1.1.0 | SHEW_RS08315 and SHEW_RS06790 and SHEW_RS14780 and SHEW_RS07220 | -
S-Adenosyl-L-methionine hydrolase | H+ + 5-Methylthioadenosine + L-Homoserine → H2O + S-Adenosyl-L-methionine | cytosol | 3.3.1.2 | - | -